One subsystem of B_thetaiotaomicron_VPI5482 (cumbof/muODE), a genome-scale metabolic model of an organism or community that the file does not name: 42 reactions and 2 genes.

1. ATP:D-glucose 6-phosphotransferase, EC 2.7.1.1, 2.7.1.2
   D-Glucose + ATP → H+ + ADP + D-glucose-6-phosphate  (cytosol)
   Genes: NC_004663_1_2548

2. alpha-D-Glucose 1-phosphate 1,6-phosphomutase, EC 5.4.2.2
   Glucose-1-phosphate ⇌ D-glucose-6-phosphate  (cytosol)
   Genes: NC_004663_1_1586

3. ITP:D-glucose 6-phosphotransferase, EC 2.7.1.1, 2.7.1.2
   D-Glucose + ITP → H+ + D-glucose-6-phosphate + IDP  (cytosol)
   Genes: NC_004663_1_2548

4. ATP:D-fructose 6-phosphotransferase, EC 2.7.1.1, 2.7.1.2
   ATP + D-Fructose → H+ + ADP + D-fructose-6-phosphate  (cytosol)
   Genes: NC_004663_1_2548

5. ITP:D-fructose 6-phosphotransferase, EC 2.7.1.1, 2.7.1.2
   D-Fructose + ITP → H+ + IDP + D-fructose-6-phosphate  (cytosol)
   Genes: NC_004663_1_2548

6. D-Ribose 1,5-phosphomutase, EC 5.4.2.2
   Ribose 1-phosphate ⇌ ribose-5-phosphate  (cytosol)
   Genes: NC_004663_1_1586

7. dATP:D-glucose 6-phosphotransferase, EC 2.7.1.1, 2.7.1.2
   D-Glucose + dATP → H+ + D-glucose-6-phosphate + dADP  (cytosol)
   Genes: NC_004663_1_2548

8. dATP:D-fructose 6-phosphotransferase, EC 2.7.1.1, 2.7.1.2
   D-Fructose + dATP → H+ + D-fructose-6-phosphate + dADP  (cytosol)
   Genes: NC_004663_1_2548

9. ATP:D-mannose 6-phosphotransferase, EC 2.7.1.1, 2.7.1.2
   ATP + D-Mannose → H+ + ADP + D-mannose-6-phosphate  (cytosol)
   Genes: NC_004663_1_2548

10. ITP:D-mannose 6-phosphotransferase, EC 2.7.1.1, 2.7.1.2
   ITP + D-Mannose → H+ + IDP + D-mannose-6-phosphate  (cytosol)
   Genes: NC_004663_1_2548

11. dATP:D-mannose 6-phosphotransferase, EC 2.7.1.1, 2.7.1.2
   dATP + D-Mannose → H+ + dADP + D-mannose-6-phosphate  (cytosol)
   Genes: NC_004663_1_2548

12. ATP:beta-D-glucose 6-phosphotransferase, EC 2.7.1.1, 2.7.1.2
   beta-D-Glucose + ATP → H+ + ADP + beta-D-Glucose 6-phosphate  (cytosol)
   Genes: NC_004663_1_2548

13. alpha-D-glucose 1,6-phosphomutase, EC 5.4.2.2
   Glucose-1-phosphate ⇌ beta-D-Glucose 6-phosphate  (cytosol)
   Genes: NC_004663_1_1586

14. ATP:D-glucosamine 6-phosphotransferase, EC 2.7.1.1, 2.7.1.2
   ATP + GLUM → H+ + ADP + D-Glucosamine phosphate  (cytosol)
   Genes: NC_004663_1_2548

15. ITP:D-glucosamine 6-phosphotransferase, EC 2.7.1.1, 2.7.1.2
   ITP + GLUM → H+ + IDP + D-Glucosamine phosphate  (cytosol)
   Genes: NC_004663_1_2548

16. dATP:D-glucosamine 6-phosphotransferase, EC 2.7.1.1, 2.7.1.2
   dATP + GLUM → H+ + D-Glucosamine phosphate + dADP  (cytosol)
   Genes: NC_004663_1_2548

17. ATP:D-hexose 6-phosphotransferase, EC 2.7.1.1, 2.7.1.2
   ATP + D-Hexose → ADP + D-Hexose 6-phosphate  (cytosol)
   Genes: NC_004663_1_2548

18. ITP:D-hexose 6-phosphotransferase, EC 2.7.1.1, 2.7.1.2
   ITP + D-Hexose → IDP + D-Hexose 6-phosphate  (cytosol)
   Genes: NC_004663_1_2548

19. dATP:D-hexose 6-phosphotransferase, EC 2.7.1.1, 2.7.1.2
   dATP + D-Hexose → dADP + D-Hexose 6-phosphate  (cytosol)
   Genes: NC_004663_1_2548

20. ATP:D-hexose 6-phosphotransferase, EC 2.7.1.1, 2.7.1.2
   ATP + Sorbitol → H+ + ADP + Sorbitol 6-phosphate  (cytosol)
   Genes: NC_004663_1_2548

21. ITP:D-hexose 6-phosphotransferase, EC 2.7.1.1, 2.7.1.2
   ITP + Sorbitol → H+ + IDP + Sorbitol 6-phosphate  (cytosol)
   Genes: NC_004663_1_2548

22. dATP:D-hexose 6-phosphotransferase, EC 2.7.1.1, 2.7.1.2
   dATP + Sorbitol → H+ + dADP + Sorbitol 6-phosphate  (cytosol)
   Genes: NC_004663_1_2548

23. alpha-D-Hexose 1-phosphate 1,6-phosphomutase, EC 5.4.2.2
   alpha-D-Hexose 1-phosphate ⇌ alpha-D-Hexose 6-phosphate  (cytosol)
   Genes: NC_004663_1_1586

24. ITP:D-glucose 6-phosphotransferase, EC 2.7.1.1, 2.7.1.2
   ITP + ALPHA-D-GLUCOSE → H+ + IDP + 6-O-phosphonato-alpha-D-glucopyranose  (cytosol)
   Genes: NC_004663_1_2548

25. ITP:D-glucose 6-phosphotransferase, EC 2.7.1.1, 2.7.1.2
   beta-D-Glucose + ITP → H+ + IDP + beta-D-Glucose 6-phosphate  (cytosol)
   Genes: NC_004663_1_2548

26. ATP:D-fructose 6-phosphotransferase, EC 2.7.1.1, 2.7.1.2
   ATP + D-Fructose → H+ + ADP + 6-O-phosphonato-beta-D-fructofuranose  (cytosol)
   Genes: NC_004663_1_2548

27. ITP:D-fructose 6-phosphotransferase, EC 2.7.1.1, 2.7.1.2
   D-Fructose + ITP → H+ + IDP + 6-O-phosphonato-beta-D-fructofuranose  (cytosol)
   Genes: NC_004663_1_2548

28. D-Ribose 1,5-phosphomutase, EC 5.4.2.2
   Ribose 1-phosphate ⇌ alpha-D-Ribose 5-phosphate  (cytosol)
   Genes: NC_004663_1_1586

29. dATP:D-glucose 6-phosphotransferase, EC 2.7.1.1, 2.7.1.2
   dATP + ALPHA-D-GLUCOSE → H+ + dADP + 6-O-phosphonato-alpha-D-glucopyranose  (cytosol)
   Genes: NC_004663_1_2548

30. dATP:D-glucose 6-phosphotransferase, EC 2.7.1.1, 2.7.1.2
   beta-D-Glucose + dATP → H+ + dADP + beta-D-Glucose 6-phosphate  (cytosol)
   Genes: NC_004663_1_2548

31. dATP:D-fructose 6-phosphotransferase, EC 2.7.1.1, 2.7.1.2
   D-Fructose + dATP → H+ + dADP + 6-O-phosphonato-beta-D-fructofuranose  (cytosol)
   Genes: NC_004663_1_2548

32. ATP:D-mannose 6-phosphotransferase, EC 2.7.1.1, 2.7.1.2
   ATP + ALPHA-D-MANNOSE → H+ + ADP + D-mannose-6-phosphate  (cytosol)
   Genes: NC_004663_1_2548

33. ATP:D-mannose 6-phosphotransferase, EC 2.7.1.1, 2.7.1.2
   ATP + beta-D-Mannose → H+ + ADP + D-mannose-6-phosphate  (cytosol)
   Genes: NC_004663_1_2548

34. ITP:D-mannose 6-phosphotransferase, EC 2.7.1.1, 2.7.1.2
   ITP + ALPHA-D-MANNOSE → H+ + IDP + D-mannose-6-phosphate  (cytosol)
   Genes: NC_004663_1_2548

35. ITP:D-mannose 6-phosphotransferase, EC 2.7.1.1, 2.7.1.2
   ITP + beta-D-Mannose → H+ + IDP + D-mannose-6-phosphate  (cytosol)
   Genes: NC_004663_1_2548

36. dATP:D-mannose 6-phosphotransferase, EC 2.7.1.1, 2.7.1.2
   dATP + ALPHA-D-MANNOSE → H+ + dADP + D-mannose-6-phosphate  (cytosol)
   Genes: NC_004663_1_2548

37. dATP:D-mannose 6-phosphotransferase, EC 2.7.1.1, 2.7.1.2
   dATP + beta-D-Mannose → H+ + dADP + D-mannose-6-phosphate  (cytosol)
   Genes: NC_004663_1_2548

38. ATP:alpha-D-glucose 6-phosphotransferase, EC 2.7.1.1, 2.7.1.2
   ATP + ALPHA-D-GLUCOSE → H+ + ADP + 6-O-phosphonato-alpha-D-glucopyranose  (cytosol)
   Genes: NC_004663_1_2548

39. ATP:D-glucosamine 6-phosphotransferase, EC 2.7.1.1, 2.7.1.2
   ATP + beta-D-Glucosamine → H+ + ADP + D-Glucosamine phosphate  (cytosol)
   Genes: NC_004663_1_2548

40. ITP:D-glucosamine 6-phosphotransferase, EC 2.7.1.1, 2.7.1.2
   ITP + beta-D-Glucosamine → H+ + IDP + D-Glucosamine phosphate  (cytosol)
   Genes: NC_004663_1_2548

41. dATP:D-glucosamine 6-phosphotransferase, EC 2.7.1.1, 2.7.1.2
   dATP + beta-D-Glucosamine → H+ + D-Glucosamine phosphate + dADP  (cytosol)
   Genes: NC_004663_1_2548

42. ATP:D-fructose 6-phosphotransferase, EC 2.7.1.1, 2.7.1.2
   ATP + FRUCTOSE → H+ + ADP + 6-O-phosphonato-beta-D-fructofuranose  (cytosol)
   Genes: NC_004663_1_2548

Subsystem: GDP-glucose biosynthesis